Bacillus_subtilis_subsp._subtilis_str._168_SEED_model (yw595/SEED): Pyruvate metabolism II: acetyl-CoA, acetogenesis from pyruvate
Organism: Bacillus subtilis subsp. subtilis str. 168
5 reactions and 10 genes.

reaction | equation | compartment | EC | gene rule | PMID
rxn01871: acetyl-CoA:enzyme N6-(dihydrolipoyl)lysine S-acetyltransferase | Acetyl-CoA + Dihydrolipoamide <-> CoA + S-Acetyldihydrolipoamide | cytosol | 2.3.1.12 | (peg.1462) or (peg.808) | -
rxn02342: 2-(alpha-Hydroxyethyl)thiamine diphosphate:lipoamide | Lipoamide + 2-Hydroxyethyl-ThPP <-> TPP + S-Acetyldihydrolipoamide | cytosol | 1.2.4.1 | peg.1460 and peg.1461 | -
rxn00011: pyruvate:thiamin diphosphate acetaldehydetransferase | Pyruvate + TPP + H+ -> CO2 + 2-Hydroxyethyl-ThPP | cytosol | 1.2.4.1 | peg.1460 and peg.1461 | -
rxn00506: Acetaldehyde:NAD+ oxidoreductase | H2O + NAD + Acetaldehyde -> NADH + Acetate + 2 H+ | cytosol | 1.2.1.5 | (peg.1936) or (peg.3801) or (peg.3888) or (peg.3991) or (peg.735) | -
rxn00227: Acetyl phosphate phosphohydrolase | H2O + Acetylphosphate -> Phosphate + Acetate + 2 H+ | cytosol | 3.6.1.7 | peg.764 | -

Genes: peg.1460, peg.1461, peg.1462, peg.808, peg.1936, peg.3801, peg.3888, peg.3991, peg.735, peg.764